Pathway: Folate transport and metabolism - Escherichia coli ATCC 8739
KEGG pathway ecl04981
Organism: Escherichia coli ATCC 8739 (Prokaryotes > Bacteria > Enterobacteria > Escherichia)
Derived from the reference map by orthology, which does not show that the pathway is active here.
Class: Organismal Systems > Digestive system

[Genes]
* EcolC_0798: 5-formyltetrahydrofolate cyclo-ligase [K01934; EC 6.3.3.2]
* EcolC_3607: Dihydrofolate reductase [K00287; EC 1.5.1.3]
* EcolC_1126: Glycine hydroxymethyltransferase [K00600; EC 2.1.2.1]
* EcolC_0888: Thymidylate synthase [K00560; EC 2.1.1.45]
* EcolC_4011: methionine synthase [K00548; EC 2.1.1.13]
